A KEGG organism pathway
Organism: Blochmannia endosymbiont of Polyrhachis (Hedomyrma) turneri 675 (Prokaryotes > Bacteria > Enterobacteria > Blochmanniella)
Genes are placed on KEGG's reference pathway by orthology. The organism may not use every step.

Reactions:
Phenylpyruvate <=> L-Phenylalanine. L-Phenylalanine + 2-Oxoglutarate <=> Phenylpyruvate + L-Glutamate (R00694, EC 2.6.1.1, 2.6.1.9). Catalysed by aspartate aminotransferase: aspC (BTURN675_412); histidinol-phosphate aminotransferase: hisC (BTURN675_458).

This pathway is Phenylalanine metabolism - Blochmannia endosymbiont of Polyrhachis (Hedomyrma) turneri 675.
KEGG pathway bed00360
Class: Metabolism > Amino acid metabolism
